One subsystem of Path2Models BMID000000141056, a genome-scale metabolic model of Xylella fastidiosa (strain Temecula1 / ATCC 700964): 10 reactions and 16 genes.
The model assigns no subsystems; reactions are grouped by the KEGG pathway of their KEGG reaction, so a group may be only a fragment of its pathway. Arrows are two-way because the pipeline did not curate directions.

reaction | equation | compartment | EC | gene rule | PMID
1-(5-phospho-D-ribosyl)-ATP:diphosphate phospho-alpha-D-ribosyl-transferase | ATP + 5-phosphoribosyl diphosphate <=> diphosphate(3-) + 1-(5-phospho-D-ribosyl)-ATP | intracellular | 2.4.2.17 | PD1268 or MetaCyc_GIX4_1268_MONOMER | -
Phosphoribosyl-ATP pyrophosphohydrolase | H(+) + diphosphate(3-) + 1-(5-phosphoribosyl)-5'-AMP <=> 1-(5-phospho-D-ribosyl)-ATP + H2O | intracellular | 3.6.1.31 | PD1261 or MetaCyc_GIX4_1261_MONOMER | -
5-Amino-2-oxopentanoate:2-oxoglutarate aminotransferase | 3-(imidazol-4-yl)-2-oxopropyl phosphate(2-) + L-glutamate <=> L-histidinol phosphate(1-) + 2-oxoglutarate | intracellular | 2.6.1.9 | PD1266 or MetaCyc_GIX4_1266_MONOMER | -
L-Histidinol-phosphate phosphohydrolase | L-histidinol(1+) + phosphate <=> L-histidinol phosphate(1-) + H2O | intracellular | 3.1.3.15 | PD1265 or MetaCyc_GIX4_1265_MONOMER | -
D-erythro-1-(Imidazol-4-yl)glycerol 3-phosphate hydro-lyase | 3-(imidazol-4-yl)-2-oxopropyl phosphate(2-) + H2O <=> D-erythro-1-(imidazol-4-yl)glycerol 3-phosphate(2-) | intracellular | 4.2.1.19 | PD1265 or MetaCyc_GIX4_1265_MONOMER | -
R04558 | H(+) + D-erythro-1-(imidazol-4-yl)glycerol 3-phosphate(2-) + 5-amino-1-(5-phospho-D-ribosyl)imidazole-4-carboxamide(2-) + L-glutamate <=> 5-[(5-phospho-1-deoxy-D-ribulos-1-ylimino)methylamino]-1-(5-phospho-D-ribosyl)imidazole-4-carboxamide + L-glutamine zwitterion | intracellular | 2.4.2.-, 4.1.3.- | PD1262 or PD1264 or MetaCyc_GIX4_1262_MONOMER or MetaCyc_GIX4_1264_MONOMER | -
N-(5'-Phospho-D-ribosylformimino)-5-amino-1- (5''-phospho-D-ribosyl)-4-imidazolecarboxamide ketol-isomerase | 1-(5-phospho-D-ribosyl)-5-[(5-phospho-D-ribosylamino)methylideneamino]imidazole-4-carboxamide(4-) <=> 5-[(5-phospho-1-deoxy-D-ribulos-1-ylimino)methylamino]-1-(5-phospho-D-ribosyl)imidazole-4-carboxamide | intracellular | 5.3.1.16 | PD1263 or MetaCyc_GIX4_1263_MONOMER | -
1-(5-phospho-D-ribosyl)-AMP 1,6-hydrolase | 1-(5-phospho-D-ribosyl)-5-[(5-phospho-D-ribosylamino)methylideneamino]imidazole-4-carboxamide(4-) <=> 1-(5-phosphoribosyl)-5'-AMP + H2O | intracellular | 3.5.4.19 | PD1261 or MetaCyc_GIX4_1261_MONOMER | -
L-histidinal:NAD+ oxidoreductase | H2O + L-histidinal + NAD(+) <=> 2 H(+) + NADH(2-) + L-histidine zwitterion | intracellular | 1.1.1.23 | PD1267 or MetaCyc_GIX4_1267_MONOMER | -
L-Histidinol:NAD+ oxidoreductase | H(+) + NADH(2-) + L-histidinal <=> L-histidinol(1+) + NAD(+) | intracellular | 1.1.1.23 | PD1267 or MetaCyc_GIX4_1267_MONOMER | -

Subsystem: Histidine metabolism